One subsystem of Path2Models BMID000000141369, a genome-scale metabolic model of Clostridium perfringens (strain SM101 / Type A): 1 reaction and 2 genes.
The model assigns no subsystems; reactions are grouped by the KEGG pathway of their KEGG reaction, so a group may be only a fragment of its pathway. Arrows are two-way because the pipeline did not curate directions.

1. sedoheptulose-7-phosphate:D-glyceraldehyde-3-phosphate glycolaldehydetransferase, EC 2.2.1.-, 2.2.1.1
   sedoheptulose 7-phosphate(2-) + 1-deoxy-1-imino-D-erythrose 4-phosphate <-> 3-amino-3-deoxy-D-fructose 6-phosphate + D-ribose 5-phosphate  (intracellular)
   Genes: CPR_0287 or CPR_0288

Subsystem: Biosynthesis of ansamycins